alpha-Linolenic acid metabolism - Campylobacter jejuni RM1221
KEGG pathway cjr00592
Organism: Campylobacter jejuni RM1221 (Prokaryotes > Bacteria > Campylobacterota > Campylobacter)
Genes are placed on KEGG's reference pathway by orthology. The organism may not use every step.
Class: Metabolism > Lipid metabolism

[Reactions]
Phosphatidylcholine => (9Z,12Z,15Z)-Octadecatrienoic acid. Phosphatidylcholine + H2O <=> 1-Acyl-sn-glycero-3-phosphocholine + (9Z,12Z,15Z)-Octadecatrienoic acid (R07859, EC 3.1.1.4). Catalysed by phospholipase A1/A2: pldA (CJE1540).
Phosphatidylcholine => (9Z,12Z,15Z)-Octadecatrienoic acid. Phosphatidylcholine + H2O <=> 2-Acyl-sn-glycero-3-phosphocholine + (9Z,12Z,15Z)-Octadecatrienoic acid (R07860, EC 3.1.1.32). Catalysed by phospholipase A1/A2: pldA.
